GCA_003086375-draft (mjrimon/Sulfolobus-panGEM): tropane alkaloids biosynthesis
Organism: an organism or community that the file does not name
4 reactions and 2 genes.

reaction | equation | compartment | EC | gene rule | PMID
rxn01270_c0: L-arogenate:2-oxoglutarate aminotransferase | Oxaloacetate + Pretyrosine <=> L-Aspartate + Prephenate | cytosol | 2.6.1.57 | PVU69375.1 | -
rxn00493_c0: L-Phenylalanine:2-oxoglutarate aminotransferase | 2-Oxoglutarate + L-Phenylalanine <=> L-Glutamate + Phenylpyruvate | cytosol | 2.6.1.1, 2.6.1.57, 2.6.1.27 | PVU69375.1 or PVU70880.1 | -
rxn00527_c0: L-Tyrosine:2-oxoglutarate aminotransferase | 2-Oxoglutarate + L-Tyrosine <=> L-Glutamate + p-hydroxyphenylpyruvate | cytosol | 2.6.1.57 | PVU69375.1 or PVU70880.1 | -
rxn05108_c0: 2-keto-4-methylthiobutyrate transamination | L-Glutamate + 4-methylthio 2-oxobutyrate <=> L-Methionine + 2-Oxoglutarate | cytosol | 2.6.1.57 | PVU69375.1 | -